Homologous recombination - Mycobacterium tuberculosis BT2
KEGG pathway mtuu03440
Organism: Mycobacterium tuberculosis BT2 (Prokaryotes > Bacteria > Actinomycetota > Mycobacterium)
The steps and any description are KEGG's general ones. This genome's genes are matched to them by orthology.
Class: Genetic Information Processing > Replication and repair

Homologous recombination (HR) is essential for the accurate repair of DNA double-strand breaks (DSBs), potentially lethal lesions. HR takes place in the late S-G2 phase of the cell cycle and involves the generation of a single-stranded region of DNA, followed by strand invasion, formation of a Holliday junction, DNA synthesis using the intact strand as a template, branch migration and resolution. It is investigated that RecA/Rad51 family proteins play a central role. The breast cancer susceptibility protein Brca2 and the RecQ helicase BLM (Bloom syndrome mutated) are tumor suppressors that maintain genome integrity, at least in part, through HR.

## Genes
* HKBT2_2620: hypothetical protein [K03111]
* ssb (HKBT2_0059): single-strand binding protein [K03111]
* recF (HKBT2_0005): DNA replication and repair protein [K03629]
* recO (HKBT2_2495): DNA repair protein RecO [K03584]
* recR (HKBT2_3931): recombination protein RecR [K06187]
* recA (HKBT2_2883): DNA recombination protein RecA [K03553]
* polA (HKBT2_1725): DNA polymerase I [K02335; EC 2.7.7.7]
* ruvA (HKBT2_2738): Holliday junction DNA helicase RuvA [K03550]
* ruvB (HKBT2_2737): Holliday junction DNA helicase RuvB [K03551; EC 5.6.2.4]
* ruvC (HKBT2_2739): Holliday junction resolvase [K01159; EC 3.1.21.10]
* recG (HKBT2_3128): ATP-dependent DNA helicase RecG [K03655; EC 5.6.2.4]
* recB (HKBT2_0661): exodeoxyribonuclease V subunit beta [K03582; EC 3.1.11.5]
* recC (HKBT2_0662): exodeoxyribonuclease V subunit gamma [K03583; EC 3.1.11.5]
* recD (HKBT2_0660): exodeoxyribonuclease V subunit alpha [K03581; EC 3.1.11.5]
* dnaE (HKBT2_1655): DNA polymerase III subunit alpha [K02337; EC 2.7.7.7]
* dnaN (HKBT2_0004): DNA polymerase subunit III beta [K02338; EC 2.7.7.7]
* dnaZX (HKBT2_3937): DNA polymerase III subunits gamma and tau [K02343; EC 2.7.7.7]
* HKBT2_2550: hypothetical protein [K02340; EC 2.7.7.7]
* HKBT2_3854: DNA polymerase III subunit delta' [K02341; EC 2.7.7.7]
* dnaQ (HKBT2_3927): DNA polymerase III subunit epsilon [K02342; EC 2.7.7.7]
* HKBT2_2313: hypothetical protein [K02342; EC 2.7.7.7]
* priA (HKBT2_1499): primosome assembly protein PriA [K04066; EC 5.6.2.4]
